One subsystem of CBE_2026 (Harry-Pollitt/cbe_draft_gem), a genome-scale metabolic model of an organism or community that the file does not name: 6 reactions and 24 genes.
The model file names no subsystems; reactions are grouped by the subsystem or pathway that their identifiers have in BiGG, VMH, KEGG or MetaCyc, so a group may be only a fragment of its pathway.

reaction | equation | compartment | EC | gene rule | PMID
FMN reductase  NADPH dependent | FMN + H+ + NADPH → Flavin mononucleotide reduced + NADP+ | cytosol | - | LKBDOH_01394 | -
Heme O synthase | Farnesyl diphosphate + H2O + Protoheme → Heme O C49H56FeN4O5 + Diphosphate | cytosol | 2.5.1.141, 2.5.1.- | LKBDOH_03076 or LKBDOH_03851 | -
Menaquinol oxidase  71 protons | 2 H+ [cytosol] + Menaquinol 7 [cytosol] + 0.5 O2 [cytosol] → H2O [cytosol] + 2 H+ [extracellular space] + Menaquinone 7 [cytosol] | several | - | LKBDOH_00939 or (LKBDOH_01458 and LKBDOH_01459) or (LKBDOH_01460 and LKBDOH_01461) or (LKBDOH_04191 and LKBDOH_04192) | -
NADH dehydrogenase  Menaquinone 7  no proton | H+ + Menaquinone 7 + NADH → Menaquinol 7 + NAD+ | cytosol | 1.6.5.2 | LKBDOH_00837 or LKBDOH_02758 or LKBDOH_02774 or LKBDOH_03999 | -
Menauinol oxidase  72 protons | 4 H+ [cytosol] + Menaquinol 7 [cytosol] + 0.5 O2 [cytosol] → H2O [cytosol] + 4 H+ [extracellular space] + Menaquinone 7 [cytosol] | several | - | LKBDOH_01398 and LKBDOH_01399 and LKBDOH_01400 and LKBDOH_01401 | -
Nitrate reductase | 2 H+ [cytosol] + Menaquinol 7 [cytosol] + Nitrate [cytosol] → H2O [cytosol] + 2 H+ [extracellular space] + Menaquinone 7 [cytosol] + Nitrite [cytosol] | several | - | LKBDOH_01303 or (LKBDOH_03692 and LKBDOH_03693) or (LKBDOH_01304 and LKBDOH_01305 and LKBDOH_01306) | -

Subsystem: Membrane bioenergetics